1288121.0 (lanl/friendlyNets): Fatty acid biosynthesis
Organism: Alistipes senegalensis
36 reactions and 12 genes.
The model file names no subsystems; reactions are grouped by the subsystem or pathway that their identifiers have in BiGG, VMH, KEGG or MetaCyc, so a group may be only a fragment of its pathway.

- (R)-3-Hydroxyoctanoyl-[acyl-carrier protein] <-> (2E)-Octenoyl-[acp] + H2O in the cytosol. (3R)-3-Hydroxybutanoyl-[acyl-carrier-protein] hydro-lyase (EC 2.3.1.85, 2.3.1.86, 4.2.1.58), encoded by UEA88001.1.
- NADH + H+ + (2E)-Octenoyl-[acp] -> NAD + Octanoyl-ACP in the cytosol. Octanoyl-[acyl-carrier protein]:malonyl-CoA C-acyltransferase(decarboxylating, oxoacyl- and enoyl-reducing) (EC 1.3.1.9, 2.3.1.86), encoded by UEA86508.1.
- Octanoyl-ACP + H2O -> octanoate + H+ + ACP in the cytosol. fatty-acyl-ACP hydrolase (EC 3.1.2.-, 3.1.2.14), encoded by UEA87053.1.
- hexadecanoyl-acp + CoA + H+ <-> Palmitoyl-CoA + ACP in the cytosol. [Acyl-carrier-protein] acetyltransferase, encoded by UEA86858.1.
- Malonyl-CoA + H+ + ACP <-> CoA + Malonyl-acyl-carrierprotein- in the cytosol. Malonyl-CoA:[acyl-carrier-protein] S-malonyltransferase (EC 2.3.1.39, 2.3.1.85, 2.3.1.86), encoded by UEA86858.1 or UEA88116.1.
- Butyryl-ACP + Malonyl-acyl-carrierprotein- -> 3-Oxohexanoyl-[acp] + CO2 + ACP in the cytosol. butyryl-[acyl-carrier protein]:malonyl-[acyl-carrier-protein] C-acyltransferase (decarboxylating) (EC 2.3.1.179, 2.3.1.180, 2.3.1.41), encoded by UEA88115.1.
- D-3-Hydroxyhexanoyl-[acp] + NADP <-> NADPH + 3-Oxohexanoyl-[acp] in the cytosol. (3R)-3-Hydroxyhexanoyl-[acyl-carrier-protein]:NADP+ oxidoreductase (EC 1.1.1.100, 2.3.1.85, 2.3.1.86), encoded by UEA87415.1.
- Acetyl-CoA + ACP <-> CoA + Acetyl-ACP in the cytosol. acetyl-CoA:[acyl-carrier-protein] S-acetyltransferase (EC 2.3.1.179, 2.3.1.180, 2.3.1.38), encoded by UEA88116.1.
- Acetyl-ACP + Malonyl-acyl-carrierprotein- -> CO2 + Acetoacetyl-ACP + ACP in the cytosol. Acyl-[acyl-carrier-protein]:malonyl-[acyl-carrier-protein] C-acyltransferase (decarboxylating) (EC 2.3.1.179, 2.3.1.180, 2.3.1.41), encoded by UEA88115.1.
- NADP + (R)-3-Hydroxybutanoyl-[acyl-carrier protein] <-> NADPH + Acetoacetyl-ACP in the cytosol. (3R)-3-Hydroxybutanoyl-[acyl-carrier protein]:NADP+ oxidoreductase (EC 1.1.1.100, 2.3.1.85, 2.3.1.86), encoded by UEA87415.1.
- Hexanoyl-ACP + H+ + Malonyl-acyl-carrierprotein- -> 3-oxooctanoyl-acp + CO2 + ACP in the cytosol. hexanoyl-[acyl-carrier protein]:malonyl-[acyl-carrier-protein] C-acyltransferase (decarboxylating) (EC 2.3.1.179, 2.3.1.180, 2.3.1.41), encoded by UEA88115.1.
- NADP + (R)-3-Hydroxyoctanoyl-[acyl-carrier protein] <-> NADPH + H+ + 3-oxooctanoyl-acp in the cytosol. (3R)-3-Hydroxyoctanoyl-[acyl-carrier-protein]:NADP+ oxidoreductase (EC 1.1.1.100, 2.3.1.85, 2.3.1.86), encoded by UEA87415.1.
- Acetyl-CoA + Malonyl-acyl-carrierprotein- -> Acetoacetyl-ACP + CoA + CO2 in the cytosol. FabH (EC 2.3.1.180), encoded by UEA88399.1.
- Decanoyl-ACP + Malonyl-acyl-carrierprotein- -> 3-oxododecanoyl-acp + CO2 + ACP in the cytosol. Decanoyl-[acyl-carrier protein]:malonyl-[acyl-carrier-protein] C-acyltransferase (decarboxylating) (EC 2.3.1.179, 2.3.1.180, 2.3.1.41), encoded by UEA88115.1.
- D-3-Hydroxydodecanoyl-[acp] + NADP <-> NADPH + 3-oxododecanoyl-acp in the cytosol. (3R)-3-Hydroxydodecanoyl-[acyl-carrier-protein]:NADP+ oxidoreductase (EC 1.1.1.100, 2.3.1.85, 2.3.1.86), encoded by UEA87415.1.
- Dodecanoyl-ACP + Malonyl-acyl-carrierprotein- -> 3-oxotetradecanoyl-acp + CO2 + ACP in the cytosol. dodecanoyl-[acyl-carrier-protein]:malonyl-[acyl-carrier-protein] C-acyltransferase (decarboxylating) (EC 2.3.1.179, 2.3.1.180, 2.3.1.41), encoded by UEA88115.1.
- NADP + HMA <-> NADPH + 3-oxotetradecanoyl-acp in the cytosol. (3R)-3-Hydroxytetradecanoyl-[acyl-carrier-protein]:NADP+ oxidoreductase (EC 1.1.1.100, 2.3.1.85, 2.3.1.86), encoded by UEA87415.1.
- Myristoyl-ACP + Malonyl-acyl-carrierprotein- -> CO2 + 3-oxohexadecanoyl-acp + ACP in the cytosol. Tetradecanoyl-[acyl-carrier protein]:malonyl-[acyl-carrier-protein] C-acyltransferase (decarboxylating) (EC 2.3.1.179, 2.3.1.180, 2.3.1.41), encoded by UEA88115.1.
- R-3-hydroxypalmitoyl-acyl-carrierprotein- + NADP <-> 3-oxohexadecanoyl-acp + NADPH in the cytosol. (3R)-3-Hydroxypalmitoyl-[acyl-carrier-protein]:NADP+ oxidoreductase (EC 1.1.1.100, 2.3.1.85, 2.3.1.86), encoded by UEA87415.1.
- Octanoyl-ACP + Malonyl-acyl-carrierprotein- -> CO2 + 3-oxodecanoyl-acp + ACP in the cytosol. Octanoyl-[acyl-carrier protein]:malonyl-[acyl-carrier-protein] C-acyltransferase (decarboxylating) (EC 2.3.1.179, 2.3.1.180, 2.3.1.41), encoded by UEA88115.1.
- (R)-3-Hydroxydecanoyl-[acyl-carrier protein] + NADP <-> 3-oxodecanoyl-acp + NADPH + H+ in the cytosol. (3R)-3-Hydroxydecanoyl-[acyl-carrier-protein]:NADP+ oxidoreductase (EC 1.1.1.100, 2.3.1.85, 2.3.1.86), encoded by UEA87415.1.
- (R)-3-Hydroxybutanoyl-[acyl-carrier protein] <-> But-2-enoyl-[acyl-carrier protein] + H2O in the cytosol. (3R)-3-Hydroxybutanoyl-[acyl-carrier-protein] hydro-lyase (EC 4.2.1.58), encoded by UEA88001.1.
- NADH + 2 H+ + But-2-enoyl-[acyl-carrier protein] -> NAD + Butyryl-ACP in the cytosol. Butyryl-[acyl-carrier protein]:malonyl-CoA C-acyltransferase(decarboxylating, oxoacyl- and enoyl-reducing) (EC 1.3.1.9, 2.3.1.86), encoded by UEA86508.1.
- (2E)-Decenoyl-[acp] + NADH + 2 H+ -> NAD + Decanoyl-ACP in the cytosol. Decanoyl-[acyl-carrier protein]:malonyl-CoA C-acyltransferase(decarboxylating, oxoacyl- and enoyl-reducing) (EC 1.3.1.9, 2.3.1.86), encoded by UEA86508.1.
- H2O + Decanoyl-ACP -> Decanoate + H+ + ACP in the cytosol. fatty-acyl-ACP hydrolase (EC 3.1.2.-, 3.1.2.14), encoded by UEA87053.1.
- D-3-Hydroxyhexanoyl-[acp] <-> (2E)-Hexenoyl-[acp] + H2O in the cytosol. (3R)-3-Hydroxybutanoyl-[acyl-carrier-protein] hydro-lyase (EC 2.3.1.85, 2.3.1.86, 4.2.1.58), encoded by UEA88001.1.
- NADH + H+ + (2E)-Hexenoyl-[acp] -> NAD + Hexanoyl-ACP in the cytosol. Hexanoyl-[acyl-carrier protein]:malonyl-CoA C-acyltransferase(decarboxylating, oxoacyl- and enoyl-reducing) (EC 1.3.1.9, 2.3.1.86), encoded by UEA86508.1.
- D-3-Hydroxydodecanoyl-[acp] <-> H2O + (2E)-Dodecenoyl-[acp] in the cytosol. (3R)-3-Hydroxybutanoyl-[acyl-carrier-protein] hydro-lyase (EC 2.3.1.85, 2.3.1.86, 4.2.1.58), encoded by UEA88001.1.
- (2E)-Dodecenoyl-[acp] + NADH + 2 H+ -> Dodecanoyl-ACP + NAD in the cytosol. Dodecanoyl-[acyl-carrier protein]:malonyl-CoA C-acyltransferase(decarboxylating, oxoacyl- and enoyl-reducing) (EC 1.3.1.9, 2.3.1.86), encoded by UEA86508.1.
- H2O + Dodecanoyl-ACP -> ddca + H+ + ACP in the cytosol. Dodecanoyl-[acyl-carrier-protein] hydrolase (EC 3.1.2.14, 3.1.2.21), encoded by UEA87053.1.
- ATP + Acetyl-CoA + H2CO3 -> ADP + Phosphate + H+ + Malonyl-CoA in the cytosol. Acetyl-CoA:carbon-dioxide ligase (ADP-forming) (EC 6.4.1.2), encoded by UEA87552.1.
- (2E)-Tetradecenoyl-[acp] + NADH + 2 H+ -> NAD + Myristoyl-ACP in the cytosol. Tetradecanoyl-[acyl-carrier protein]:malonyl-CoA C-acyltransferase(decarboxylating, oxoacyl- and enoyl-reducing) (EC 1.3.1.9, 2.3.1.86), encoded by UEA86508.1.
- R-3-hydroxypalmitoyl-acyl-carrierprotein- <-> H2O + (2E)-Hexadecenoyl-[acp] in the cytosol. (3R)-3-Hydroxypalmitoyl-[acyl-carrier-protein] hydro-lyase (EC 2.3.1.85, 2.3.1.86, 4.2.1.61), encoded by UEA88001.1.
- (2E)-Hexadecenoyl-[acp] + NADH + H+ -> NAD + hexadecanoyl-acp in the cytosol. Hexadecanoyl-[acyl-carrier protein]:malonyl-CoA C-acyltransferase(decarboxylating, oxoacyl- and enoyl-reducing) (EC 1.3.1.9, 2.3.1.86), encoded by UEA86508.1.
- H2O + hexadecanoyl-acp -> Palmitate + ACP in the cytosol. Oleoyl-[acyl-carrier-protein] hydrolase (EC 2.3.1.85, 3.1.2.14), encoded by UEA87053.1.
- ATP + CoA + Palmitate -> PPi + AMP + H+ + Palmitoyl-CoA in the cytosol. Palmitate:CoA ligase (AMP-forming) (EC 6.2.1.3), encoded by UEA87361.1 or UEA86964.1 or UEA88189.1.